Pentose and glucuronate interconversions in Streptococcus gallolyticus subsp. gallolyticus ATCC 43143
Subsystem of KBase model GCF_000270145.1, a genome-scale metabolic model of Streptococcus gallolyticus subsp. gallolyticus ATCC 43143. It holds 3 reactions and 4 genes.
The model file names no subsystems; reactions are grouped by the subsystem or pathway that their identifiers have in BiGG, VMH, KEGG or MetaCyc, so a group may be only a fragment of its pathway.

1. L-ribulose-5-phosphate 4-epimerase, EC 5.1.3.4
   L-ribulose-5-phosphate ⇌ D-Xylulose5-phosphate  (cytosol)
   Genes: SGGB_RS10720

2. UTP:alpha-D-glucose-1-phosphate uridylyltransferase, EC 2.7.7.9
   UTP + Glucose-1-phosphate ⇌ PPi + UDP-glucose  (cytosol)
   Genes: SGGB_RS10575

3. L-Arabitol:NADP+ 1-oxidoreductase, EC 1.1.1.21
   NADP + L-Lyxitol ⇌ NADPH + H+ + L-Arabinose  (cytosol)
   Genes: SGGB_RS06750 and SGGB_RS08830

Genes: SGGB_RS10720, SGGB_RS10575, SGGB_RS06750, SGGB_RS08830